Aminobenzoate degradation in Ralstonia pickettii (strain 12D)
Subsystem of Path2Models BMID000000141290, a genome-scale metabolic model of Ralstonia pickettii (strain 12D). It holds 21 reactions and 37 genes.
The model assigns no subsystems; reactions are grouped by the KEGG pathway of their KEGG reaction, so a group may be only a fragment of its pathway. Arrows are two-way because the pipeline did not curate directions.

- H2O + crotonoyl-CoA(4-) <=> (S)-3-hydroxybutanoyl-CoA(4-) in the intracellular. (S)-3-Hydroxybutanoyl-CoA hydro-lyase (EC 4.2.1.-, 4.2.1.116, 4.2.1.17, 4.2.1.55), encoded by Rpic12D_0166 or Rpic12D_2749 or Rpic12D_3852 or MetaCyc_GH9Y_3692_MONOMER or MetaCyc_GH9Y_4010_MONOMER or MetaCyc_GH9Y_4060_MONOMER or MetaCyc_GH9Y_4153_MONOMER or MetaCyc_GH9Y_4154_MONOMER or MetaCyc_GH9Y_4678_MONOMER or MetaCyc_GH9Y_109_MONOMER or MetaCyc_GH9Y_126_MONOMER or MetaCyc_GH9Y_166_MONOMER or MetaCyc_GH9Y_368_MONOMER or MetaCyc_GH9Y_1779_MONOMER or MetaCyc_GH9Y_1878_MONOMER or MetaCyc_GH9Y_2797_MONOMER or MetaCyc_GH9Y_2798_MONOMER.
- H2O + 4-nitrophenyl phosphate <=> H(+) + 4-nitrophenolate + phosphate in the intracellular. 4-Nitrophenyl phosphate phosphohydrolase (EC 3.1.3.1, 3.1.3.2, 3.1.3.41), encoded by Rpic12D_0869 or Rpic12D_3330 or Rpic12D_3331.
- H2O + an oxidized flavoprotein + paraoxon + sulfur <=> a reduced flavoprotein + parathion + dioxygen in the intracellular. Parathion,reduced-flavoprotein:oxygen oxidoreductase (EC 1.14.14.1), encoded by Rpic12D_4368.
- H2O + 2 NAD(+) + 2-Amino-5-oxo-cyclohex-1-enecarboxy-CoA <=> H(+) + 2 NADH(2-) + anthraniloyl-CoA(4-) + dioxygen in the intracellular. anthranilyl-CoA,NADH:oxygen oxidoreductase (de-aromatizing) (EC 1.14.13.40), encoded by Rpic12D_3944.
- H2O + 2 NADP(+) + 2-Amino-5-oxo-cyclohex-1-enecarboxy-CoA <=> H(+) + anthraniloyl-CoA(4-) + dioxygen + 2 NADPH in the intracellular. anthranilyl-CoA,NADH:oxygen oxidoreductase (de-aromatizing) (EC 1.14.13.40), encoded by Rpic12D_3944.
- diphosphate(3-) + anthraniloyl-CoA(4-) + AMP <=> CoA + anthranilate + ATP in the intracellular. Anthranilate:CoA ligase (AMP-forming) (EC 6.2.1.32), encoded by Rpic12D_3949.
- H(+) + 2-aminomuconic 6-semialdehyde <=> H(+) + 2-aminophenol + dioxygen in the intracellular. R05405 (EC 1.13.11.-, 1.13.11.n1), no gene assigned.
- H(+) + phenol + dioxygen + NADPH <=> catechol + H2O + NADP(+) in the intracellular. phenol,NADPH:oxogen oxidoreductase (2-hydroxylating) (EC 1.14.13.7), encoded by MetaCyc_GH9Y_3613_MONOMER or MetaCyc_GH9Y_3614_MONOMER or MetaCyc_GH9Y_3617_MONOMER or MetaCyc_GH9Y_3618_MONOMER or MetaCyc_GH9Y_3622_MONOMER or MetaCyc_GH9Y_3616_MONOMER.
- H2O + NADP(+) + 4-hydroxybenzaldehyde <=> 2 H(+) + 4-hydroxybenzoate + NADPH in the intracellular. 4-Hydroxybenzaldehyde:NADP+ oxidoreductase (EC 1.2.1.-, 1.2.1.64, 1.2.1.7), encoded by Rpic12D_1998.
- H2O + 4-hydroxybenzaldehyde + NAD(+) <=> 2 H(+) + NADH(2-) + 4-hydroxybenzoate in the intracellular. 4-hydroxybenzaldehyde:NAD+ oxidoreductase (EC 1.17.1.4, 1.2.1.28, 1.2.1.64, 1.2.1.67), encoded by Rpic12D_1998.
- diphosphate(3-) + AMP + 4-hydroxybenzoyl-CoA(4-) <=> CoA + 4-hydroxybenzoate + ATP in the intracellular. 4-Hydroxybenzoate:CoA ligase (AMP-forming) (EC 6.2.1.27), encoded by Rpic12D_3950.
- H2O + benzaldehyde + NAD(+) <=> 2 H(+) + NADH(2-) + benzoate in the intracellular. Benzaldehyde:NAD+ oxidoreductase (EC 1.17.1.4, 1.2.1.21, 1.2.1.24, 1.2.1.28, 1.2.1.29, 1.2.1.3, 1.2.1.36, 1.2.1.39, 1.2.1.5, 1.2.1.64, 1.5.1.12), encoded by Rpic12D_1998.
- H2O + Benzoyl phosphate <=> 2 H(+) + benzoate + phosphate in the intracellular. Benzoyl phosphate phosphohydrolase (EC 3.6.1.7), encoded by Rpic12D_3245.
- 2 H2O + benzonitrile <=> NH4(+) + benzoate in the intracellular. Nitrile aminohydrolase (EC 3.5.5.1, 3.5.5.5, 3.5.5.7), encoded by Rpic12D_2489.
- H2O + benzamide <=> NH4(+) + benzoate in the intracellular. Acylamide aminohydrolase (EC 3.5.1.13, 3.5.1.4, 3.5.5.1), encoded by Rpic12D_1453.
- H2O + benzaldehyde + NADP(+) <=> 2 H(+) + benzoate + NADPH in the intracellular. benzaldehyde:NADP+ oxidoreductase (EC 1.2.1.28, 1.2.1.5, 1.2.1.7), encoded by Rpic12D_1998.
- H2O + 2-hydroxylaminobenzoate + 2 NADP(+) <=> 2 H(+) + 2 NADPH + 2-nitrobenzoate in the intracellular. R07727 (EC 1.7.1.-), no gene assigned.
- H(+) + phenylglyoxylate <=> CO(2) + benzaldehyde in the intracellular. benzoylformate carboxy-lyase (benzaldehyde-forming) (EC 4.1.1.7), encoded by Rpic12D_1999 or MetaCyc_GH9Y_2036_MONOMER.
- H(+) + 4-hydroxyphenylglyoxylate <=> CO(2) + 4-hydroxybenzaldehyde in the intracellular. 4-Hydroxybenzoylformate carboxy-lyase (EC 4.1.1.7), encoded by Rpic12D_1999 or MetaCyc_GH9Y_2036_MONOMER.
- acetate + 3-hydroxy-5- oxohexanoyl-CoA <=> acetyl-CoA(4-) + 3-hydroxy-5-oxohexanoate in the intracellular. 3-hydroxy-5-oxohexanoyl-CoA:acetate CoA-transferase (EC 2.8.3.-, 2.8.3.8), encoded by Rpic12D_4141.
- 3-hydroxyanthranilate <=> 2-hydroxylaminobenzoate in the intracellular. R07730 (EC 5.4.99.-), no gene assigned.

Genes: Rpic12D_0166, Rpic12D_2749, Rpic12D_3852, MetaCyc_GH9Y_3692_MONOMER, MetaCyc_GH9Y_4010_MONOMER, MetaCyc_GH9Y_4060_MONOMER, MetaCyc_GH9Y_4153_MONOMER, MetaCyc_GH9Y_4154_MONOMER, MetaCyc_GH9Y_4678_MONOMER, MetaCyc_GH9Y_109_MONOMER, MetaCyc_GH9Y_126_MONOMER, MetaCyc_GH9Y_166_MONOMER, MetaCyc_GH9Y_368_MONOMER, MetaCyc_GH9Y_1779_MONOMER, MetaCyc_GH9Y_1878_MONOMER, MetaCyc_GH9Y_2797_MONOMER, MetaCyc_GH9Y_2798_MONOMER, Rpic12D_1998, Rpic12D_0869, Rpic12D_3330, Rpic12D_3331, Rpic12D_4368, Rpic12D_3944, Rpic12D_3949, Rpic12D_3245, Rpic12D_2489, Rpic12D_1453, Rpic12D_1999, MetaCyc_GH9Y_2036_MONOMER, Rpic12D_4141, Rpic12D_3950, MetaCyc_GH9Y_3613_MONOMER, MetaCyc_GH9Y_3614_MONOMER, MetaCyc_GH9Y_3617_MONOMER, MetaCyc_GH9Y_3618_MONOMER, MetaCyc_GH9Y_3622_MONOMER, MetaCyc_GH9Y_3616_MONOMER